Fatty Acid Degradation in an organism or community that the file does not name
Subsystem of M_xanthus_V4_efflux_P_B_subtilis (BondonMickael/M_xanthus-E_coli-Predation), a genome-scale metabolic model of an organism or community that the file does not name. It holds 15 reactions and 34 genes.
The model file names no subsystems; reactions are grouped by the subsystem or pathway that their identifiers have in BiGG, VMH, KEGG or MetaCyc, so a group may be only a fragment of its pathway.

reaction | equation | compartment | EC | gene rule | PMID
rxn02679_c: Octanoyl-CoA:oxygen 2-oxidoreductase | FAD + H+ + Octanoyl-CoA ⇌ FADH2 + (2E)-Octenoyl-CoA | cytosol | 1.3.3.6, 1.3.99.3, 1.3.99.-, 1.3.99.13 | (MXAN_3795 and MXAN_5921 and MXAN_3797) or (MXAN_6432 and MXAN_4304 and MXAN_3760 and MXAN_3797 and MXAN_5616 and MXAN_5895 and MXAN_6989 and MXAN_3048 and MXAN_0422 and MXAN_2969 and MXAN_3795 and MXAN_3978 and MXAN_7311 and MXAN_4671 and MXAN_5921 and MXAN_0797) | -
rxn10011_c: acyl-CoA dehydrogenase (octanoyl-CoA) | NAD + Octanoyl-CoA ⇌ H+ + NADH + (2E)-Octenoyl-CoA | cytosol | - | MXAN_3795 and MXAN_5921 and MXAN_3797 | -
rxn01451_c: (S)-3-Hydroxybutanoyl-CoA:NAD+ oxidoreductase | (S)-3-Hydroxybutyryl-CoA + NAD ⇌ Acetoacetyl-CoA + H+ + NADH | cytosol | 1.1.1.35, 1.1.1.211 | (MXAN_2712 and MXAN_5371 and MXAN_2034 and MXAN_6608 and MXAN_5549 and MXAN_6987 and MXAN_7157) or (MXAN_5371 and MXAN_5136 and MXAN_3800 and MXAN_6987) or MXAN_5136 | -
rxn00178_c: Acetyl-CoA:acetyl-CoA C-acetyltransferase | 2 Acetyl-CoA ⇌ Acetoacetyl-CoA + CoA | cytosol | 2.3.1.9 | MXAN_6988 or (MXAN_3791 and MXAN_5372 and MXAN_2963 and MXAN_5883) or (MXAN_3791 and MXAN_5883) or (MXAN_4028 and MXAN_7243 and MXAN_5479) | -
rxn02720_c: Lauroyl-CoA:(acceptor) 2,3-oxidoreductase | Lauroyl-CoA + FAD + H+ ⇌ FADH2 + (2E)-Dodecenoyl-CoA | cytosol | 1.3.3.6, 1.3.99.3, 1.3.99.-, 1.3.99.13 | (MXAN_3795 and MXAN_5921 and MXAN_3797) or (MXAN_6432 and MXAN_4304 and MXAN_3760 and MXAN_3797 and MXAN_5616 and MXAN_5895 and MXAN_6989 and MXAN_3048 and MXAN_0422 and MXAN_2969 and MXAN_3795 and MXAN_3978 and MXAN_7311 and MXAN_4671 and MXAN_5921 and MXAN_0797) | -
rxn10014_c: acyl-CoA dehydrogenase (tetradecanoyl-CoA) | NAD + Myristoyl-CoA ⇌ H+ + NADH + (2E)-Tetradecenoyl-CoA | cytosol | - | MXAN_3795 and MXAN_5921 and MXAN_3797 | -
rxn02803_c: Tetradecanoyl-CoA:(acceptor) 2,3-oxidoreductase | FAD + H+ + Myristoyl-CoA ⇌ FADH2 + (2E)-Tetradecenoyl-CoA | cytosol | 1.3.3.6, 1.3.99.3, 1.3.99.-, 1.3.99.13 | MXAN_6432 and MXAN_4304 and MXAN_3760 and MXAN_3797 and MXAN_5616 and MXAN_5895 and MXAN_6989 and MXAN_3048 and MXAN_0422 and MXAN_2969 and MXAN_3795 and MXAN_3978 and MXAN_7311 and MXAN_4671 and MXAN_5921 and MXAN_0797 | -
rxn03253_c: Decanoyl-CoA:(acceptor) 2,3-oxidoreductase | Decanoyl-CoA + FAD + H+ ⇌ (2E)-Decenoyl-CoA + FADH2 | cytosol | 1.3.3.6, 1.3.99.3, 1.3.99.-, 1.3.99.13 | (MXAN_3795 and MXAN_5921 and MXAN_3797) or (MXAN_6432 and MXAN_4304 and MXAN_3760 and MXAN_3797 and MXAN_5616 and MXAN_5895 and MXAN_6989 and MXAN_3048 and MXAN_0422 and MXAN_2969 and MXAN_3795 and MXAN_3978 and MXAN_7311 and MXAN_4671 and MXAN_5921 and MXAN_0797) | -
rxn01802_c: Glutaryl-CoA:(acceptor) 2,3-oxidoreductase (decarboxylating) | FAD + Glutaryl-CoA + H+ → Crotonyl-CoA + CO2 + FADH2 | cytosol | 1.3.99.7 | MXAN_6432 and MXAN_4304 and MXAN_3760 and MXAN_3797 and MXAN_5616 and MXAN_5895 and MXAN_6989 and MXAN_3048 and MXAN_0422 and MXAN_2969 and MXAN_3795 and MXAN_3978 and MXAN_7311 and MXAN_4671 and MXAN_5921 and MXAN_0797 | -
rxn00872_c: Butanoyl-CoA:oxygen 2-oxidoreductase | Butyryl-CoA + FAD + H+ ⇌ Crotonyl-CoA + FADH2 | cytosol | 1.3.3.6, 1.3.99.-, 1.3.99.2, 1.3.99.3, 1.3.8.1 | (MXAN_3795 and MXAN_5921 and MXAN_3797) or (MXAN_6432 and MXAN_4304 and MXAN_3760 and MXAN_3797 and MXAN_5616 and MXAN_5895 and MXAN_6989 and MXAN_3048 and MXAN_0422 and MXAN_2969 and MXAN_3795 and MXAN_3978 and MXAN_7311 and MXAN_4671 and MXAN_5921 and MXAN_0797) | -
rxn02167_c: (S)-3-Hydroxybutanoyl-CoA hydro-lyase | (S)-3-Hydroxybutyryl-CoA ⇌ Crotonyl-CoA + H2O | cytosol | 4.2.1.17, 4.2.1.55, 4.2.1.- | MXAN_2712 and MXAN_5371 and MXAN_2034 and MXAN_6608 and MXAN_5549 and MXAN_6987 and MXAN_7157 | -
rxn08441_c: myristoyl-CoA hydrolase [c] | H2O + Myristoyl-CoA → CoA + H+ + Myristic acid | cytosol | 3.1.2.2 | MXAN_3828 | -
rxn02345_c: (S)-3-Hydroxybutanoyl-CoA 3-epimerase | (S)-3-Hydroxybutyryl-CoA ⇌ (R)-3-Hydroxybutanoyl-CoA | cytosol | 5.1.2.3 | MXAN_5371 and MXAN_6987 | -
rxn00946_c: Palmitoyl-CoA:oxygen 2-oxidoreductase | FAD + H+ + Palmitoyl-CoA ⇌ FADH2 + (2E)-Hexadecenoyl-CoA | cytosol | 1.3.3.6, 1.3.8.9, 1.3.99.13, 1.3.99.-, 1.3.99.3 | (MXAN_3795 and MXAN_5921 and MXAN_3797) or (MXAN_6432 and MXAN_4304 and MXAN_3760 and MXAN_3797 and MXAN_5616 and MXAN_5895 and MXAN_6989 and MXAN_3048 and MXAN_0422 and MXAN_2969 and MXAN_3795 and MXAN_3978 and MXAN_7311 and MXAN_4671 and MXAN_5921 and MXAN_0797) | -
rxn03251_c: Hexanoyl-CoA:(acceptor) 2,3-oxidoreductase | FAD + H+ + Hexanoyl-CoA ⇌ FADH2 + (2E)-Hexenoyl-CoA | cytosol | 1.3.3.6, 1.3.99.13, 1.3.99.-, 1.3.99.3, 1.3.8.1 | (MXAN_3795 and MXAN_5921 and MXAN_3797) or (MXAN_6432 and MXAN_4304 and MXAN_3760 and MXAN_3797 and MXAN_5616 and MXAN_5895 and MXAN_6989 and MXAN_3048 and MXAN_0422 and MXAN_2969 and MXAN_3795 and MXAN_3978 and MXAN_7311 and MXAN_4671 and MXAN_5921 and MXAN_0797) | -